One subsystem of 698959.3 (emmamglass/Gardnerella_Pangenome), a genome-scale metabolic model of Gardnerella pickettii 00703C2mash: 6 reactions and 11 genes.
The model file names no subsystems; reactions are grouped by the subsystem or pathway that their identifiers have in BiGG, VMH, KEGG or MetaCyc, so a group may be only a fragment of its pathway.
Identifiers like gvg:HMPREF0421_21097 are KEGG genes, often of other species, which seem to stand in for this genome's matching genes.

1. UDPglucose:alpha-D-galactose-1-phosphate uridylyltransferase, EC 2.7.7.12
   UDP-glucose + D-Galactose 1-phosphate <-> UDP-galactose + Glucose-1-phosphate  (cytosol)
   Genes: gvg:HMPREF0421_21097

2. 4-epimerase, EC 5.1.3.2
   UDP-glucose <-> UDP-galactose  (cytosol)
   Genes: con:TQ29_09885 or gvg:HMPREF0421_21174 or gva:HMPREF0424_1119

3. UDP-D-galactopyranose furanomutase, EC 5.4.99.9
   UDP-galactose <-> UDP-D-galacto-1,4-furanose  (cytosol)
   Genes: gvg:HMPREF0421_20414 or clz:BIU88_00895

4. Galactan Galactohydrolase, EC 3.2.1.145, 3.2.1.23
   H2O -> beta D-Galactose  (cytosol)
   Genes: arh:AHiyo8_44430 or nao:Y958_30200 or lrs:PX52LOC_03356

5. Lactose galactohydrolase, EC 3.2.1.108
   beta-Lactose + H2O <-> beta D-Galactose + ALPHA-D-GLUCOSE  (cytosol)
   Genes: nao:Y958_30200 or lrs:PX52LOC_03356

6. Sucrose Alpha-Glucohydrolase, EC 3.2.1.10, 3.2.1.20, 3.2.1.26
   Sucrose + H2O <-> D-Fructose + ALPHA-D-GLUCOSE  (cytosol)
   Genes: gwc:GWCH70_0704 or gvh:HMPREF9231_0082

Subsystem: Galactose metabolism